L-isoleucine degradation II in an organism or community that the file does not name
Subsystem of filtered-Reactions.tbl (DriesClose/Validation-PaRMMoSaHN), a genome-scale metabolic model of an organism or community that the file does not name. It holds 20 reactions and 6 genes.

1. Ethanol:NAD+ oxidoreductase, EC 1.1.1.1
   NAD + Ethanol <=> H+ + NADH + Acetaldehyde  (cytosol)
   Genes: MAHDIM_12250

2. Glycerol:NAD+ oxidoreductase, EC 1.1.1.1
   NAD + Glycerol <=> H+ + NADH + D-Glyceraldehyde  (cytosol)
   Genes: MAHDIM_01965 or MAHDIM_02315 or MAHDIM_07010 or MAHDIM_10890 or MAHDIM_12250

3. L-Leucine:2-oxoglutarate aminotransferase, EC 2.6.1.42
   2-Oxoglutarate + L-Leucine <=> L-Glutamate + 4MOP  (cytosol)
   Genes: MAHDIM_07335

4. L-Valine:2-oxoglutarate aminotransferase, EC 2.6.1.42
   2-Oxoglutarate + L-Valine <=> L-Glutamate + 3-Methyl-2-oxobutanoate  (cytosol)
   Genes: MAHDIM_07335

5. L-Isoleucine:2-oxoglutarate aminotransferase, EC 2.6.1.42
   2-Oxoglutarate + L-Isoleucine <=> L-Glutamate + 3MOP  (cytosol)
   Genes: MAHDIM_07335

6. Retinol:NAD+ oxidoreductase, EC 1.1.1.1
   NAD + Retinol <=> H+ + NADH + Retinal  (cytosol)
   Genes: MAHDIM_12250

7. Propane-1,3-diol:NAD+ 1-oxidoreductase, EC 1.1.1.1
   H+ + NADH + Propanal <=> NAD + Optal  (cytosol)
   Genes: MAHDIM_12250

8. Phenylethylalcohol:NAD+ oxidoreductase, EC 1.1.1.1
   NAD + 2-phenylethanol <=> H+ + NADH + alpha-Tolualdehyde  (cytosol)
   Genes: MAHDIM_12250

9. 4-Hydroxyphenylethanol:NAD+ oxidoreductase, EC 1.1.1.1
   NAD + Tyrosol <=> H+ + NADH + 4-Hydroxyphenylacetaldehyde  (cytosol)
   Genes: MAHDIM_12250

10. rxn03282, EC 1.1.1.1
   NAD + 5beta-Cholestane-3alpha,7alpha,26-triol <=> H+ + NADH + 3alpha,7alpha-Dihydroxy-5beta-cholestan-26-al  (cytosol)
   Genes: MAHDIM_12250

11. 3,4-Dihydroxyphenylethyleneglycol:NAD+ oxidoreductase, EC 1.1.1.1
   NAD + 3,4-Dihydroxyphenylethyleneglycol <=> H+ + NADH + 3,4-Dihydroxymandelaldehyde  (cytosol)
   Genes: MAHDIM_12250

12. 3-Methylbutanol:NAD(P) oxidoreductase, EC 1.1.1.1
   NAD + Isoamyl alcohol <=> H+ + NADH + 3-Methylbutanal  (cytosol)
   Genes: MAHDIM_12250

13. 1-hydroxymethylnaphthalene:NAD+ oxidoreductase, EC 1.1.1.1
   NAD + 1-Naphthalenemethanol <=> H+ + NADH + 1-Naphthaldehyde  (cytosol)
   Genes: MAHDIM_12250

14. (2-naphthyl)methanol:NAD+ oxidoreductase, EC 1.1.1.1
   NAD + (2-Naphthyl)methanol <=> H+ + NADH + 2-Naphthaldehyde  (cytosol)
   Genes: MAHDIM_12250

15. Trichloroethanol:NAD+ oxidoreductase, EC 1.1.1.1
   H+ + NADH + Chloral hydrate => H2O + NAD + Trichloroethanol  (cytosol)
   Genes: MAHDIM_12250

16. alcophosphamide:NAD+ oxidoreductase, EC 1.1.1.1
   H+ + NADH + Aldophosphamide <=> NAD + Alcophosphamide  (cytosol)
   Genes: MAHDIM_12250

17. 2-phenyl-1,3-propanediol monocarbamate:NAD+ oxidoreductase, EC 1.1.1.1
   NAD + 2-Phenyl-1,3-propanediol monocarbamate <=> H+ + NADH + 3-Carbamoyl-2-phenylpropionaldehyde  (cytosol)
   Genes: MAHDIM_12250

18. 4-hydroxy-5-phenyltetrahydro-1,3-oxazin-2-one:NAD+ oxidoreductase, EC 1.1.1.1
   NAD + 4-Hydroxy-5-phenyltetrahydro-1,3-oxazin-2-one <=> H+ + NADH + 5-Phenyl-1,3-oxazinane-2,4-dione  (cytosol)
   Genes: MAHDIM_12250

19. trans-3-Chloro-2-propene-1-ol:NAD+ oxidoreductase, EC 1.1.1.1
   NAD + trans-3-Chloro-2-propene-1-ol <=> H+ + NADH + 3-Chloroallyl aldehyde  (cytosol)
   Genes: MAHDIM_12250

20. cis-3-Chloro-2-propene-1-ol:NAD+ oxidoreductase, EC 1.1.1.1
   NAD + cis-3-Chloro-2-propene-1-ol <=> H+ + NADH + cis-3-Chloroallyl aldehyde  (cytosol)
   Genes: MAHDIM_12250

Genes: MAHDIM_12250, MAHDIM_01965, MAHDIM_02315, MAHDIM_07010, MAHDIM_10890, MAHDIM_07335